Path2Models BMID000000142566: Valine, leucine and isoleucine degradation
Organism: Riemerella anatipestifer (strain RA-GD)
14 reactions and 13 genes.
The model assigns no subsystems; reactions are grouped by the KEGG pathway of their KEGG reaction, so a group may be only a fragment of its pathway. Arrows are two-way because the pipeline did not curate directions.

- acetoacetate + succinyl-CoA(5-) <=> acetoacetyl-CoA(4-) + succinate(2-) in the intracellular. succinyl-CoA:acetoacetate CoA-transferase (EC 2.8.3.5), encoded by RIA_1954 or RIA_1955.
- CoA + acetoacetyl-CoA(4-) <=> 2 acetyl-CoA(4-) in the intracellular. Acetyl-CoA:acetyl-CoA C-acetyltransferase (EC 2.3.1.16, 2.3.1.9), encoded by RIA_1553.
- acetoacetate + acetyl-CoA(4-) <=> (3S)-3-hydroxy-3-methylglutaryl-CoA(5-) in the intracellular. (S)-3-hydroxy-3-methylglutaryl-CoA acetoacetate-lyase (acetyl-CoA-forming) (EC 4.1.3.4), encoded by RIA_0835.
- H2O + 3-methylglutaconyl-CoA <=> (3S)-3-hydroxy-3-methylglutaryl-CoA(5-) in the intracellular. (S)-3-Hydroxy-3-methylglutaryl-CoA hydro-lyase (trans-3-methylglutaconyl-CoA-forming) (EC 4.2.1.18), encoded by RIA_1433.
- H2O + L-isoleucine zwitterion + dioxygen <=> NH4(+) + hydrogen peroxide + (S)-3-methyl-2-oxovalerate in the intracellular. L-Isoleucine:oxygen oxidoreductase (deaminating) (EC 1.4.3.2), encoded by RIA_0475 or RIA_1692.
- 2-oxoglutarate + L-isoleucine zwitterion <=> (S)-3-methyl-2-oxovalerate + L-glutamate in the intracellular. L-Isoleucine:2-oxoglutarate aminotransferase (EC 2.6.1.42, 2.6.1.67), encoded by RIA_0475 or RIA_1692.
- 2 H(+) + (S)-3-methyl-2-oxovalerate + Thiamine diphosphate <=> CO(2) + 2-Methyl-1-hydroxybutyl-TPP in the intracellular. R07603 (EC 1.2.4.4), encoded by RIA_1584.
- H(+) + [Dihydrolipoyllysine-residue (2-methylpropanoyl)transferase] S-(2-methylbutanoyl)dihydrolipoyllysine + Thiamine diphosphate <=> 2-Methyl-1-hydroxybutyl-TPP + Enzyme N6-(lipoyl)lysine in the intracellular. R07604 (EC 1.2.4.4), encoded by RIA_1584.
- H(+) + NADH(2-) + Enzyme N6-(lipoyl)lysine <=> dihydrolipoylprotein + NAD(+) in the intracellular. enzyme N6-(dihydrolipoyl)lysine:NAD+ oxidoreductase (EC 1.8.1.4), encoded by RIA_1584 or RIA_1864 or RIA_1865 or RIA_0433 or RIA_0434 or RIA_1663.
- dihydrolipoylprotein + 2-methylbutanoyl-CoA <=> CoA + [Dihydrolipoyllysine-residue (2-methylpropanoyl)transferase] S-(2-methylbutanoyl)dihydrolipoyllysine in the intracellular. (S)-2-methylbutanoyl-CoA:enzyme N6-(dihydrolipoyl)lysine S-(2-methylbutanoyl)transferase (EC 2.3.1.168), encoded by RIA_1584.
- H(+) + NADH(2-) + NH4(+) + 4-methyl-2-oxopentanoate <=> L-leucine zwitterion + H2O + NAD(+) in the intracellular. L-leucine:NAD+ oxidoreductase (deaminating) (EC 1.4.1.9), encoded by RIA_0475 or RIA_1692.
- 4-methyl-2-oxopentanoate + L-glutamate <=> L-leucine zwitterion + 2-oxoglutarate in the intracellular. L-Leucine:2-oxoglutarate aminotransferase (EC 2.6.1.42, 2.6.1.6, 2.6.1.67), encoded by RIA_0475 or RIA_1692.
- 3-methyl-2-oxobutanoate + L-glutamate <=> L-valine zwitterion + 2-oxoglutarate in the intracellular. L-Valine:2-oxoglutarate aminotransferase (EC 2.6.1.42, 2.6.1.6), encoded by RIA_0475 or RIA_1692.
- H(+) + NADH(2-) + NH4(+) + 3-methyl-2-oxobutanoate <=> L-valine zwitterion + H2O + NAD(+) in the intracellular. L-Valine:NAD+ oxidoreductase(deaminating) (EC 1.4.1.23, 1.4.1.9), encoded by RIA_0475 or RIA_1692.

Genes: RIA_1584, RIA_1864, RIA_1865, RIA_0433, RIA_0434, RIA_1663, RIA_1553, RIA_0835, RIA_1954, RIA_1955, RIA_1433, RIA_0475, RIA_1692